Lipopolysaccharide biosynthesis in Ignavibacterium album (strain DSM 19864 / JCM 16511 / NBRC 101810 / Mat9-16)
Subsystem of Path2Models BMID000000142099, a genome-scale metabolic model of Ignavibacterium album (strain DSM 19864 / JCM 16511 / NBRC 101810 / Mat9-16). It holds 17 reactions and 14 genes.
The model assigns no subsystems; reactions are grouped by the KEGG pathway of their KEGG reaction, so a group may be only a fragment of its pathway. Arrows are two-way because the pipeline did not curate directions.

1. D-glycero-beta-D-manno-heptose-7-phosphate aldose-ketose-isomerase, EC 5.3.1.28
   sedoheptulose 7-phosphate(2-) ⇌ D-glycero-beta-D-manno-heptose 7-phosphate  (intracellular)
   Genes: IALB_2974

2. D-glycero-beta-D-manno-heptose 1,7-bisphosphate 7-phosphohydrolase, EC 3.1.3.82
   D-glycero-beta-D-manno-heptose 1,7-bisphosphate + H2O ⇌ D-glycero-beta-D-manno-heptose 1-phosphate + phosphate  (intracellular)
   Genes: IALB_1453

3. R05146, EC 2.3.1.-
   (KDO)2-(lauroyl)-lipid IVA + holo-[acyl-carrier protein] ⇌ a dodecanoyl-[acp] + (KDO)2-lipid IVA  (intracellular)
   Genes: IALB_0761

4. CMP-3-deoxy-D-manno-oct-2-ulosonate:(KDO)-lipid IVA 3-deoxy-D-manno-oct-2-ulosonate transferase, EC 2.4.99.13
   H(+) + CMP + (KDO)2-lipid IVA ⇌ (KDO)-lipid IVA + CMP-3-deoxy-D-manno-octulosonate  (intracellular)
   Genes: IALB_2634

5. CTP:3-deoxy-D-manno-octulosonate cytidylyltransferase, EC 2.7.7.38
   H(+) + diphosphate(3-) + CMP-3-deoxy-D-manno-octulosonate ⇌ CTP(3-) + 3-deoxy-D-manno-octulosonate  (intracellular)
   Genes: IALB_2043

6. 3-Deoxy-D-manno-octulosonate-8-phosphate 8-phosphohydrolase, EC 3.1.3.45
   phosphate + 3-deoxy-D-manno-octulosonate ⇌ 8-phosphonato-3-deoxy-D-manno-oct-2-ulosonate(3-) + H2O  (intracellular)
   Genes: IALB_1519

7. phosphoenolpyruvate:D-arabinose-5-phosphate C-(1-carboxyvinyl)transferase (phosphate-hydrolysing, 2-carboxy-2-oxoethyl-forming), EC 2.5.1.55, 4.1.2.16
   D-arabinose 5-phosphate + H2O + phosphoenolpyruvate ⇌ 8-phosphonato-3-deoxy-D-manno-oct-2-ulosonate(3-) + phosphate  (intracellular)
   Genes: IALB_1896

8. CMP-3-deoxy-D-manno-oct-2-ulosonate:lipid IVA 3-deoxy-D-manno-oct-2-ulosonate transferase, EC 2.4.99.12
   H(+) + (KDO)-lipid IVA + CMP ⇌ lipid IVA(4-) + CMP-3-deoxy-D-manno-octulosonate  (intracellular)
   Genes: IALB_2634

9. ATP:2,3,2',3'-tetrakis(3-hydroxytetradecanoyl)-D-glucosaminyl-beta-D-1,6-glucosaminyl-alpha-phosphate 4-O'-phosphotransferase, EC 2.7.1.130
   H(+) + lipid IVA(4-) + ADP ⇌ lipid A disaccharide + ATP  (intracellular)
   Genes: IALB_0342

10. UDP-2,3-bis(3-hydroxytetradecanoyl)glucosamine:2,3-bis-(3-hydroxytetradecanoyl)-alpha-D-glucosaminyl-1-phosphate 2,3-bis(3-hydroxytetradecanoyl)-glucosaminyltransferase, EC 2.4.1.182
   H(+) + lipid A disaccharide + UDP ⇌ UDP-2,3-bis(3-hydroxytetradecanoyl)-D-glucosamine(2-) + lipid X(2-)  (intracellular)
   Genes: IALB_0344

11. UDP-2,3-bis[(3R)-3-hydroxymyristoyl]-alpha-D-glucosamine 2,3-bis[(3R)-3-hydroxymyristoyl]-beta-D-glucosaminyl 1-phosphate phosphohydrolase, EC 3.6.1.54
   2 H(+) + lipid X(2-) + UMP(2-) ⇌ UDP-2,3-bis(3-hydroxytetradecanoyl)-D-glucosamine(2-) + H2O  (intracellular)
   Genes: IALB_1164

12. (3R)-3-hydroxymyristoyl-[acyl-carrier protein]:UDP-3-O-[(3R)-3-hydroxymyristoyl]-alpha-D-glucosamine N-acetyltransferase, EC 2.3.1.191
   UDP-2,3-bis(3-hydroxytetradecanoyl)-D-glucosamine(2-) + holo-[acyl-carrier protein] ⇌ (3R)-3-Hydroxytetradecanoyl-[acyl-carrier protein] + UDP-3-O-[(3R)-3-hydroxytetradecanoyl]-D-glucosamine(1-)  (intracellular)
   Genes: IALB_0500

13. (R)-3-Hydroxytetradecanoly-[acyl-carrier-protein]:UDP-N-acetyl-glucosamine 3-O-(3-hydroxytetradecanoyl)transferase, EC 2.3.1.129
   UDP-3-O-[(3R)-3-hydroxytetradecanoyl]-N-acetyl-alpha-D-glucosamine + holo-[acyl-carrier protein] ⇌ (3R)-3-Hydroxytetradecanoyl-[acyl-carrier protein] + UDP-N-acetyl-alpha-D-glucosamine(2-)  (intracellular)
   Genes: IALB_0579

14. UDP-3-O-[(3R)-3-hydroxymyristoyl]-N-acetylglucosamine amidohydrolase, EC 3.5.1.108
   H2O + UDP-3-O-[(3R)-3-hydroxytetradecanoyl]-N-acetyl-alpha-D-glucosamine ⇌ UDP-3-O-[(3R)-3-hydroxytetradecanoyl]-D-glucosamine(1-) + acetate  (intracellular)
   Genes: IALB_0578

15. ADP-D-glycero-D-manno-heptose 6-epimerase, EC 5.1.3.20
   ADP-D-glycero-D-manno-heptose(2-) ⇌ ADP-L-glycero-beta-D-manno-heptose  (intracellular)
   Genes: IALB_3193

16. D-glycero-alpha-D-manno-heptose 1,7-bisphosphate 7-phosphohydrolase, EC 3.1.3.83
   H2O + D-glycero-alpha-D-manno-heptose 1,7-bisphosphate ⇌ D-glycero-alpha-D-manno-heptose 1-phosphate + phosphate  (intracellular)
   Genes: IALB_1453

17. D-glycero-alpha-D-manno-heptose 7-phosphate aldose-ketose-isomerase, EC 5.3.1.28
   sedoheptulose 7-phosphate(2-) ⇌ D-glycero-alpha-D-manno-heptose 7-phosphate  (intracellular)
   Genes: IALB_2974

Genes: IALB_2043, IALB_1519, IALB_0342, IALB_0344, IALB_2974, IALB_1453, IALB_0761, IALB_2634, IALB_3193, IALB_1164, IALB_1896, IALB_0500, IALB_0578, IALB_0579